# Sesquiterpenoid and triterpenoid biosynthesis - Leptospirillum ferriphilum YSK
KEGG pathway lfp00909
Organism: Leptospirillum ferriphilum YSK (Prokaryotes > Bacteria > Nitrospirota > Leptospirillum)
The steps and any description are KEGG's general ones. This genome's genes are matched to them by orthology.
Class: Metabolism > Metabolism of terpenoids and polyketides

Sesquiterpenoids (C15 terpenoids) are a group of terpenoids consisting of three isoprene units. They are derive from farnesyl diphosphate (FPP) and can be cyclized to produce various skeletal structures. Sesquiterpenoid biosynthesis begins with the loss of diphosphate from FPP under the action of sesquiterpene synthesis enzymes, generating an allylic cation that is highly susceptible to intramolecular attacks. Cyclization of the farnesyl cation may take place onto either of the remaining double bonds with the result that 6-, 10-, or 11-membered rings may be formed. Many sesquiterpenoids have been isolated from plants, fungi, marine organisms, and Streptomyces species. This map shows a few examples of acyclic and cyclic sesquiterpenoids.

## Reactions
Squalene <=> Diploptene (R07322, EC 5.4.99.17). Catalysed by squalene-hopene/tetraprenyl-beta-curcumene cyclase: Y981_03765.
Squalene => Diplopterol. Squalene + H2O <=> Diplopterol (R07323, EC 4.2.1.129). Catalysed by squalene-hopene/tetraprenyl-beta-curcumene cyclase: Y981_03765.
